AGORA2 Streptococcus pneumoniae GA05248: Nucleotide salvage pathway
Organism: Streptococcus pneumoniae GA05248
4 reactions and 4 genes.

- Adenine + 5-Phospho-alpha-D-ribose 1-diphosphate => AMP + Diphosphate in the cytosol. Adenine Phosphoribosyltransferase (EC 2.4.2.7, 2.4.2.8), encoded by CN49_RS10460.
- Guanine + 5-Phospho-alpha-D-ribose 1-diphosphate => GMP + Diphosphate in the cytosol. Guanine Phosphoribosyltransferase (EC 2.4.2.22, 2.4.2.7, 2.4.2.8), encoded by CN49_RS14260.
- Hypoxanthine + 5-Phospho-alpha-D-ribose 1-diphosphate => IMP + Diphosphate in the cytosol. Hypoxanthine Phosphoribosyltransferase (Hypoxanthine) (EC 2.4.2.8), encoded by CN49_RS14260.
- 5-Phospho-alpha-D-ribose 1-diphosphate + uracil => Diphosphate + UMP in the cytosol. uracil phosphoribosyltransferase (EC 2.4.2.9), encoded by CN49_RS08075 and (CN49_RS08260 or CN49_RS08075).